Cardiolipin Biosynthesis CL(22:5(4Z,7Z,10Z,13Z,16Z)/22:6(4Z,7Z,10Z,13Z,16Z,19Z)/18:0/18:1(9Z)) (SMP0287570)

Organism: Homo sapiens
Category: Metabolite Pathway / Metabolic

Summary
Cardiolipin (CL) is an important component of the inner mitochondrial membrane where it constitutes about 20% of the total lipid composition. It is essential for the optimal function of numerous enzymes that are involved in mitochondrial energy metabolism (Wikipedia). Cardiolipin biosynthesis occurs mainly in the mitochondria, but there also exists an alternative synthesis route for CDP-diacylglycerol that takes place in the endoplasmic reticulum. This second route may supplement this pathway. All membrane-localized enzymes are coloured dark green in the image. First, dihydroxyacetone phosphate (or glycerone phosphate) from glycolysis is used by the cytosolic enzyme glycerol-3-phosphate dehydrogenase [NAD(+)] to synthesize sn-glycerol 3-phosphate. Second, the mitochondrial outer membrane enzyme glycerol-3-phosphate acyltransferase esterifies an acyl-group to the sn-1 position of sn-glycerol 3-phosphate to form 1-acyl-sn-glycerol 3-phosphate (lysophosphatidic acid or LPA). Third, the enzyme 1-acyl-sn-glycerol-3-phosphate acyltransferase converts LPA into phosphatidic acid (PA or 1,2-diacyl-sn-glycerol 3-phosphate) by esterifying an acyl-group to the sn-2 position of the glycerol backbone. PA is then transferred to the inner mitochondrial membrane to continue cardiolipin synthesis. Fourth, magnesium-dependent phosphatidate cytidylyltransferase catalyzes the conversion of PA into CDP-diacylglycerol. Fifth, CDP-diacylglycerol--glycerol-3-phosphate 3-phosphatidyltransferase synthesizes phosphatidylglycerophosphate (PGP). Sixth, phosphatidylglycerophosphatase and protein-tyrosine phosphatase dephosphorylates PGP to form phosphatidylglycerol (PG). Last, cardiolipin synthase catalyzes the synthesis of cardiolipin by transferring a phosphatidyl group from a second CDP-diacylglycerol to PG. It requires a divalent metal cation cofactor.

Reactions among these elements
1. Dihydroxyacetone phosphate + NADH => Glycerol 3-phosphate + NAD; catalyst: Glycerol-3-phosphate dehydrogenase [NAD(+)], cytoplasmic (GPD1)
2. Osbondoyl-CoA + Glycerol 3-phosphate => Coenzyme A + LysoPA(22:5(4Z,7Z,10Z,13Z,16Z)/0:0); catalyst: Glycerol-3-phosphate acyltransferase (GPAM)
3. LysoPA(22:5(4Z,7Z,10Z,13Z,16Z)/0:0) + Docosahexaenoyl-CoA => PA(22:5(4Z,7Z,10Z,13Z,16Z)/22:6(4Z,7Z,10Z,13Z,16Z,19Z)) + Coenzyme A; catalyst: 1-Acyl-sn-glycerol-3-phosphate acyltransferase epsilon (AGPAT5)
4. Cytidine triphosphate + PA(22:5(4Z,7Z,10Z,13Z,16Z)/22:6(4Z,7Z,10Z,13Z,16Z,19Z)) => Pyrophosphate + CDP-DG(22:5(4Z,7Z,10Z,13Z,16Z)/22:6(4Z,7Z,10Z,13Z,16Z,19Z)); catalyst: Phosphatidate cytidylyltransferase 2 (CDS2)
5. CDP-DG(22:5(4Z,7Z,10Z,13Z,16Z)/22:6(4Z,7Z,10Z,13Z,16Z,19Z)) + Glycerol 3-phosphate => PGP(22:5(4Z,7Z,10Z,13Z,16Z)/22:6(4Z,7Z,10Z,13Z,16Z,19Z)) + Cytidine monophosphate; catalyst: CDP-diacylglycerol--glycerol-3-phosphate 3-phosphatidyltransferase, mitochondrial (PGS1)

Proteins
Glycerol-3-phosphate dehydrogenase [NAD(+)], cytoplasmic (GPD1, P21695); 1-Acyl-sn-glycerol-3-phosphate acyltransferase epsilon (AGPAT5, Q9NUQ2); Phosphatidate cytidylyltransferase 2 (CDS2, O95674); CDP-diacylglycerol--glycerol-3-phosphate 3-phosphatidyltransferase, mitochondrial (PGS1, Q32NB8); Phosphatidylglycerophosphatase and protein-tyrosine phosphatase 1 (PTPMT1, Q8WUK0); Cardiolipin synthase (CRLS1, Q9UJA2); Glycerol-3-phosphate acyltransferase

Genes in the diagram
GPAM

Metabolites
CDP-DG(18:0/18:1(9Z)); CDP-DG(22:5(4Z,7Z,10Z,13Z,16Z)/22:6(4Z,7Z,10Z,13Z,16Z,19Z)); Coenzyme A; Cytidine monophosphate; Cytidine triphosphate; Dihydroxyacetone phosphate; Docosahexaenoyl-CoA; Glycerol 3-phosphate; Hydrogen Ion; LysoPA(22:5(4Z,7Z,10Z,13Z,16Z)/0:0); NAD; NADH; Osbondoyl-CoA; PA(22:5(4Z,7Z,10Z,13Z,16Z)/22:6(4Z,7Z,10Z,13Z,16Z,19Z)); PG(16:0/16:0); PGP(22:5(4Z,7Z,10Z,13Z,16Z)/22:6(4Z,7Z,10Z,13Z,16Z,19Z)); Phosphate; Pyrophosphate; Water

References
PMID 16678169, PMID 21173190, PMID 22409430, PMID 18238778, PMID 24549054, PMID 7772607, PMID 14702039, PMID 17974005